# Degradation of aromatic compounds - Macrococcus sp. IME1552
KEGG pathway macr01220
Organism: Macrococcus sp. IME1552 (Prokaryotes > Bacteria > Bacilli > Macrococcus)
The steps and any description are KEGG's general ones. This genome's genes are matched to them by orthology.
Class: Pathway map

Microorganisms are known to be capable of degrading diverse chemical substances including man-made chemicals in the environment that are mostly aromatic compounds. This diagram illustrates combination patterns of reaction modules for biodegradation of aromatic compounds, consisting of three main types of ring dihydroxylation modules, followed by meta- or ortho-cleavage modules, together with an optional preprocessing module for converting methyl group to carboxyl group on the aromatic ring.

Reactions
* Catechol => 2-Hydroxymuconate semialdehyde. Catechol + Oxygen <=> 2-Hydroxymuconate semialdehyde (R00816, EC 1.13.11.2). Catalysed by catechol 2,3-dioxygenase: BHM04_00040.
* 2-Hydroxymuconate <=> gamma-Oxalocrotonate (R03966, EC 5.3.2.6). Catalysed by 4-oxalocrotonate tautomerase: BHM04_04255.
* 4-Methylcatechol => 2-Hydroxy-5-methyl-cis,cis-muconic semialdehyde. 4-Methylcatechol + Oxygen <=> 2-Hydroxy-5-methyl-cis,cis-muconic semialdehyde (R05295, EC 1.13.11.2). Catalysed by catechol 2,3-dioxygenase: BHM04_00040.
* 2-Hydroxy-5-methyl-cis,cis-muconate <=> 2-Oxo-5-methyl-cis-muconate (R05389, EC 5.3.2.6). Catalysed by 4-oxalocrotonate tautomerase: BHM04_04255.
* 2,3-Dihydroxytoluene => 2-Hydroxy-6-keto-2,4-heptadienoate. 2,3-Dihydroxytoluene + Oxygen <=> 2-Hydroxy-6-keto-2,4-heptadienoate (R04089, EC 1.13.11.2). Catalysed by catechol 2,3-dioxygenase: BHM04_00040.
* 3-Vinylcatechol => 2-Hydroxy-6-oxoocta-2,4,7-trienoate. 3-Vinylcatechol + Oxygen <=> 2-Hydroxy-6-oxoocta-2,4,7-trienoate (R05404, EC 1.13.11.2). Catalysed by catechol 2,3-dioxygenase: BHM04_00040.
* 1-Hydroxymethylnaphthalene => 1-Naphthaldehyde. 1-Hydroxymethylnaphthalene + NAD+ <=> 1-Naphthaldehyde + NADH + H+ (R06917, EC 1.1.1.1). Catalysed by S-(hydroxymethyl)glutathione dehydrogenase / alcohol dehydrogenase: BHM04_10210; alcohol dehydrogenase, propanol-preferring: BHM04_07700.
* (2-Naphthyl)methanol => 2-Naphthaldehyde. (2-Naphthyl)methanol + NAD+ <=> 2-Naphthaldehyde + NADH + H+ (R06927, EC 1.1.1.1). Catalysed by S-(hydroxymethyl)glutathione dehydrogenase / alcohol dehydrogenase: BHM04_10210; alcohol dehydrogenase, propanol-preferring: BHM04_07700.
